output_orthofinder_from_ec042 (PaulineGHG/aucomana): C4 photosynthetic carbon assimilation cycle, NADP-ME type
Organism: an organism or community that the file does not name
4 reactions and 3 genes.

- (S)-malate + NADP+ ⇌ H+ + NADPH + oxaloacetate in the cytosol. NADP-dependent malic enzyme, encoded by SF2505.
- (S)-malate + NADP+ → pyruvate + CO2 + NADPH in the cytosol. NADP-dependent malic enzyme, encoded by SF2505.
- phosphoenolpyruvate + hydrogencarbonate → phosphate + oxaloacetate in the cytosol. phosphoenolpyruvate carboxylase, encoded by SF4033.
- hydrogencarbonate + H+ ⇌ CO2 + H2O in the cytosol. carbonic anhydrase 2, encoded by SF0123.

Genes: SF2505, SF4033, SF0123